bin21_SPAdes_re-assembly_contigs.fa_assembly.RAST.mdl (vicru93/Community-scale-metabolic-modelling-in-AD): Streptomycin biosynthesis
Organism: an organism or community that the file does not name
6 reactions and 16 genes.
The model file names no subsystems; reactions are grouped by the subsystem or pathway that their identifiers have in BiGG, VMH, KEGG or MetaCyc, so a group may be only a fragment of its pathway.

1. dTTP:alpha-D-glucose-1-phosphate thymidylyltransferase, EC 2.7.7.24
   Glucose-1-phosphate + TTP => PPi + dTDPglucose  (cytosol)
   Genes: bin21_SPAdes_re-assembly_contigs.fa_assembly.RAST.CDS.414_mRNA and bin21_SPAdes_re-assembly_contigs.fa_assembly.RAST.CDS.1575_mRNA and bin21_SPAdes_re-assembly_contigs.fa_assembly.RAST.CDS.414 and bin21_SPAdes_re-assembly_contigs.fa_assembly.RAST.CDS.1575
   Rhea 15228; KEGG R02328; MetaNetX MNXR141930, MNXR140045

2. dTDPglucose 4,6-hydro-lyase, EC 4.2.1.46
   dTDPglucose => H2O + dTDP-4-oxo-6-deoxy-D-glucose  (cytosol)
   Genes: bin21_SPAdes_re-assembly_contigs.fa_assembly.RAST.CDS.1576 and bin21_SPAdes_re-assembly_contigs.fa_assembly.RAST.CDS.1576_mRNA
   Rhea 17224; KEGG R06513; MetaNetX MNXR104761

3. dTDP-4-dehydro-6-deoxy-D-glucose 3,5-epimerase, EC 5.1.3.13
   dTDP-4-oxo-6-deoxy-D-glucose <=> dTDP-4-oxo-L-rhamnose  (cytosol)
   Genes: bin21_SPAdes_re-assembly_contigs.fa_assembly.RAST.CDS.1577_mRNA and bin21_SPAdes_re-assembly_contigs.fa_assembly.RAST.CDS.1577
   Rhea 16972; KEGG R06514; MetaNetX MNXR104759

4. dTDP-6-deoxy-L-mannose:NADP+ 4-oxidoreductase, EC 1.1.1.133
   NADP + dTDP-rhamnose <=> NADPH + H+ + dTDP-4-oxo-L-rhamnose  (cytosol)
   Genes: bin21_SPAdes_re-assembly_contigs.fa_assembly.RAST.CDS.1574 and bin21_SPAdes_re-assembly_contigs.fa_assembly.RAST.CDS.330_mRNA and bin21_SPAdes_re-assembly_contigs.fa_assembly.RAST.CDS.1574_mRNA and bin21_SPAdes_re-assembly_contigs.fa_assembly.RAST.CDS.330
   Rhea 21799; KEGG R02777; MetaNetX MNXR139139, MNXR141963

5. 1D-myo-Inositol 3-phosphate phosphohydrolase, EC 3.1.3.25
   H2O + Inositol 3-phosphate => Phosphate + L-Inositol  (cytosol)
   Genes: bin21_SPAdes_re-assembly_contigs.fa_assembly.RAST.CDS.1242_mRNA and bin21_SPAdes_re-assembly_contigs.fa_assembly.RAST.CDS.1242
   Rhea 30742, 30740; KEGG R01187; MetaNetX MNXR101574

6. myo-Inositol:NAD+ 2-oxidoreductase, EC 1.1.1.18
   NAD + L-Inositol <=> NADH + H+ + 2-Inosose  (cytosol)
   Genes: bin21_SPAdes_re-assembly_contigs.fa_assembly.RAST.CDS.492_mRNA and bin21_SPAdes_re-assembly_contigs.fa_assembly.RAST.CDS.492
   Rhea 16952; KEGG R01183; MetaNetX MNXR100842

Genes: bin21_SPAdes_re-assembly_contigs.fa_assembly.RAST.CDS.1577_mRNA, bin21_SPAdes_re-assembly_contigs.fa_assembly.RAST.CDS.1577, bin21_SPAdes_re-assembly_contigs.fa_assembly.RAST.CDS.1576, bin21_SPAdes_re-assembly_contigs.fa_assembly.RAST.CDS.1576_mRNA, bin21_SPAdes_re-assembly_contigs.fa_assembly.RAST.CDS.492_mRNA, bin21_SPAdes_re-assembly_contigs.fa_assembly.RAST.CDS.492, bin21_SPAdes_re-assembly_contigs.fa_assembly.RAST.CDS.414_mRNA, bin21_SPAdes_re-assembly_contigs.fa_assembly.RAST.CDS.1575_mRNA, bin21_SPAdes_re-assembly_contigs.fa_assembly.RAST.CDS.414, bin21_SPAdes_re-assembly_contigs.fa_assembly.RAST.CDS.1575, bin21_SPAdes_re-assembly_contigs.fa_assembly.RAST.CDS.1242_mRNA, bin21_SPAdes_re-assembly_contigs.fa_assembly.RAST.CDS.1242, bin21_SPAdes_re-assembly_contigs.fa_assembly.RAST.CDS.1574, bin21_SPAdes_re-assembly_contigs.fa_assembly.RAST.CDS.330_mRNA, bin21_SPAdes_re-assembly_contigs.fa_assembly.RAST.CDS.1574_mRNA, bin21_SPAdes_re-assembly_contigs.fa_assembly.RAST.CDS.330